# Dioxin degradation - Nocardioides sp. WV_118_6
KEGG pathway nocw00621
Organism: Nocardioides sp. WV_118_6 (Prokaryotes > Bacteria > Actinomycetota > Nocardioides)
Projected from a reference pathway through KEGG orthologs, so not all of it need apply to this organism.
Only part of this genome's gene assignments is listed here.
Class: Metabolism > Xenobiotics biodegradation and metabolism

Reactions
  2-Hydroxy-2,4-pentadienoate => 4-Hydroxy-2-oxopentanoate. 2-Hydroxy-2,4-pentadienoate + H2O <=> 4-Hydroxy-2-oxopentanoate (R02601, EC 4.2.1.80). Catalysed by 2-keto-4-pentenoate hydratase: ABFU82_16685.
  4-Hydroxy-2-oxopentanoate => Pyruvate + Acetaldehyde. Acetaldehyde + Pyruvate <=> 4-Hydroxy-2-oxopentanoate (R00750, EC 4.1.3.39). Catalysed by 4-hydroxy 2-oxovalerate aldolase: dmpG (ABFU82_07560), dmpG (ABFU82_16675).
